S66_minglc_871_04-11-2021 (andreas-wagner-uzh/community-assembly-2022): Ubiquinone and other terpenoid-quinone biosynthesis
Organism: an organism or community that the file does not name
3 reactions.
The model file names no subsystems; reactions are grouped by the subsystem or pathway that their identifiers have in BiGG, VMH, KEGG or MetaCyc, so a group may be only a fragment of its pathway.

reaction | equation | compartment | EC | gene rule | PMID
4-Hydroxybenzoyl-CoA hydrolase | H2O + 4-Hydroxybenzoyl-CoA -> CoA + 4hbz | cytosol | - | - | -
4-hydroxyphenyllactate:NAD+ oxidoreductase | NADH + H+ + p-hydroxyphenylpyruvate -> NAD + HPL | cytosol | - | - | -
rxn05023 | H2O + 14dhncoa -> CoA + 1-4-Dihydroxy-2-naphthoate | cytosol | - | - | -